AGORA2 Actinomyces urogenitalis S6 C4: Phenylalanine metabolism
Organism: Actinomyces urogenitalis S6 C4
10 reactions and 13 genes.

reaction | equation | compartment | EC | gene rule | PMID
3-deoxy-D-arabino-heptulosonate 7-phosphate synthetase | D-Erythrose 4-phosphate + Water + Phosphoenolpyruvate → 2-Dehydro-3-deoxy-D-arabino-heptonate 7-phosphate + hydrogenphosphate | cytosol | 4.1.2.15 | unknown gene and (HMPREF1626_RS09500 or HMPREF1626_RS10230) and unknown gene | -
3-dehydroquinate synthase | 2-Dehydro-3-deoxy-D-arabino-heptonate 7-phosphate → 3-Dehydroquinate + hydrogenphosphate | cytosol | 4.2.3.4 | HMPREF1626_RS02945 | -
3-dehydroquinate dehydratase, irreversible | 3-Dehydroquinate → 3-Dehydroshikimate + Water | cytosol | 4.2.1.10 | HMPREF1626_RS05230 | -
shikimate dehydrogenase | 3-Dehydroshikimate + proton + Nicotinamide adenine dinucleotide phosphate - reduced ⇌ Nicotinamide adenine dinucleotide phosphate + Shikimate | cytosol | 1.1.1.25 | HMPREF1626_RS02955 | -
shikimate kinase | ATP + Shikimate → ADP + proton + Shikimate 5-phosphate | cytosol | 2.7.1.71 | HMPREF1626_RS02940 | -
3-phosphoshikimate 1-carboxyvinyltransferase | Phosphoenolpyruvate + Shikimate 5-phosphate ⇌ 5-O-(1-Carboxyvinyl)-3-phosphoshikimate + hydrogenphosphate | cytosol | 2.5.1.19 | HMPREF1626_RS07410 | -
chorismate synthase | 5-O-(1-Carboxyvinyl)-3-phosphoshikimate → chorismate + hydrogenphosphate | cytosol | 4.2.3.5 | HMPREF1626_RS02950 | -
L-arogenate:2-oxoglutarate aminotransferase | L-Arogenate + Oxaloacetate ⇌ L-aspartate + Prephenate | cytosol | 2.6.1.57 | HMPREF1626_RS02290 or HMPREF1626_RS02435 | -
prephenate dehydratase | proton + Prephenate → Carbon dioxide + Water + keto-phenylpyruvate | cytosol | 4.2.1.51 | HMPREF1626_RS02370 or HMPREF1626_RS02355 | -
Phenylalanine Transaminase | 2-Oxoglutarate + L-phenylalanine ⇌ L-glutamate + keto-phenylpyruvate | cytosol | 2.6.1.1, 2.6.1.42, 2.6.1.5, 2.6.1.57, 2.6.1.58, 2.6.1.9 | (HMPREF1626_RS02435 or HMPREF1626_RS02290) and HMPREF1626_RS03340 | -

Genes: HMPREF1626_RS02950, HMPREF1626_RS09500, HMPREF1626_RS10230, HMPREF1626_RS02945, HMPREF1626_RS05230, HMPREF1626_RS02290, HMPREF1626_RS02435, HMPREF1626_RS03340, HMPREF1626_RS02370, HMPREF1626_RS02355, HMPREF1626_RS07410, HMPREF1626_RS02955, HMPREF1626_RS02940